L-tyrosine degradation IV (to 4-methylphenol) in an organism or community that the file does not name
Subsystem of agita_genomic (mishakula-group/Dechloromonas_agitata_GSM), a genome-scale metabolic model of an organism or community that the file does not name. It holds 12 reactions and 1 gene.

reaction | equation | compartment | EC | gene rule | PMID
rxn11208_c0: methionine aminotransferase | L-Tyrosine-c0 + 4-methylthio 2-oxobutyrate-c0 <-> L-Methionine-c0 + p-hydroxyphenylpyruvate-c0 | cytosol | 2.6.1.1, 2.6.1.57, 2.6.1.5, 2.6.1.27 | NZ_KI912532_1_2686672_2685488 | -
TYRTA: L-tyrosine:2-oxoglutarate aminotransferase | 2-Oxoglutarate-c0 + L-Tyrosine-c0 <-> L-Glutamate-c0 + p-hydroxyphenylpyruvate-c0 | cytosol | 2.6.1.57 | NZ_KI912532_1_2686672_2685488 | -
ASPATh: L-Aspartate:2-oxoglutarate aminotransferase | 2-Oxoglutarate-c0 + L-Aspartate-c0 <-> L-Glutamate-c0 + Oxaloacetate-c0 | cytosol | 2.6.1.1, 2.6.1.57, 2.6.1.27 | NZ_KI912532_1_2686672_2685488 | -
TRPTA: L-Tryptophan:2-oxoglutarate aminotransferase | 2-Oxoglutarate-c0 + L-Tryptophan-c0 <-> L-Glutamate-c0 + Indolepyruvate-c0 | cytosol | 2.6.1.1, 2.6.1.57, 2.6.1.27 | NZ_KI912532_1_2686672_2685488 | -
rxn00493_c0: L-Phenylalanine:2-oxoglutarate aminotransferase | 2-Oxoglutarate-c0 + L-Phenylalanine-c0 <-> L-Glutamate-c0 + Phenylpyruvate-c0 | cytosol | 2.6.1.57 | NZ_KI912532_1_2686672_2685488 | -
CYSAT: L-Cysteine:2-oxoglutarate aminotransferase | 2-Oxoglutarate-c0 + L-Cysteine-c0 <-> L-Glutamate-c0 + Mercaptopyruvate-c0 | cytosol | 2.6.1.1, 2.6.1.57, 2.6.1.27 | NZ_KI912532_1_2686672_2685488 | -
AATC: L-cysteate:2-oxoglutarate aminotransferase | 2-Oxoglutarate-c0 + L-Cysteate-c0 <-> L-Glutamate-c0 + 3-Sulfopyruvate-c0 | cytosol | 2.6.1.1, 2.6.1.57, 2.6.1.27 | NZ_KI912532_1_2686672_2685488 | -
rxn01906_c0: 3-Sulfino-L-alanine:2-oxoglutarate aminotransferase | 2-Oxoglutarate-c0 + 3-Sulfinoalanine-c0 <-> L-Glutamate-c0 + 3-Sulfinopyruvate | cytosol | 2.6.1.1, 2.6.1.57, 2.6.1.27 | NZ_KI912532_1_2686672_2685488 | -
rxn01947_c0: 5-Hydroxy-L-tryptophan:2-oxoglutarate aminotransferase | 2-Oxoglutarate-c0 + 5-Hydroxy-L-tryptophan <-> L-Glutamate-c0 + 5-Hydroxyindolepyruvate | cytosol | 2.6.1.1, 2.6.1.57, 2.6.1.27 | NZ_KI912532_1_2686672_2685488 | -
ARAT: R07396 | L-Glutamate-c0 + 4-methylthio 2-oxobutyrate-c0 <-> 2-Oxoglutarate-c0 + L-Methionine-c0 | cytosol | 2.6.1.57 | NZ_KI912532_1_2686672_2685488 | -
rxn15507_c0: L-erythro-4-Hydroxyglutamate:2-oxoglutarate aminotransferase | 2-Oxoglutarate-c0 + L-erythro-4-Hydroxyglutamate-c0 <-> L-Glutamate-c0 + (2R)-2-hydroxy-4-oxopentanedioate | cytosol | 2.6.1.1, 2.6.1.57, 2.6.1.27 | NZ_KI912532_1_2686672_2685488 | -
rxn01270_c0: L-arogenate:2-oxoglutarate aminotransferase | Oxaloacetate-c0 + Pretyrosine-c0 <-> L-Aspartate-c0 + Prephenate-c0 | cytosol | 2.6.1.57 | NZ_KI912532_1_2686672_2685488 | -